One subsystem of AGORA 1.03 Lactobacillus mucosae LM1, a genome-scale metabolic model of Lactobacillus mucosae LM1: 20 reactions and 21 genes.

- Acetyl-CoA + L-homoserine <-> O-Acetyl-L-homoserine + Coenzyme A in the cytosol. homoserine O-trans-acetylase (EC 2.3.1.31), encoded by g.24465.CDS.1701.
- O-Acetyl-L-homoserine + L-cysteine -> acetate + L-cystathionine + proton in the cytosol. O-Acetyl-L-homoserine succinate-lyase (adding cysteine) (EC 2.5.1.48), encoded by 1130798.3.peg.995.
- O-Acetyl-L-serine + Reduced thioredoxin + thiosulfate(2-) <-> acetate + L-cysteine + proton + Sulfite + Oxidized thioredoxin in the cytosol. cysteine synthase (Thiosulfate), encoded by 1130798.3.peg.451.
- L-cysteine + Water -> Hydrogen sulfide + Ammonium + pyruvate in the cytosol. Cysteine Desulfhydrase (EC 4.4.1.1, 4.4.1.28, 4.4.1.8), encoded by g.24465.CDS.203.
- O-Acetyl-L-serine + Hydrogen sulfide -> acetate + L-cysteine + proton in the cytosol. cysteine synthase (EC 2.5.1.47, 2.5.1.65), encoded by 1130798.3.peg.451.
- L-cysteine + O-Succinyl-L-homoserine <-> L-cystathionine + proton + Succinate in the cytosol. O-succinylhomoserine lyase reversible, encoded by 1130798.3.peg.995.
- L-cystathionine + Water -> 2-Oxobutanoate + L-cysteine + Ammonium in the cytosol. Cystathionine G-Lyase (EC 4.4.1.1), encoded by g.24465.CDS.203.
- Water + O-Succinyl-L-homoserine <-> 2-Oxobutanoate + proton + Ammonium + Succinate in the cytosol. O-succinylhomoserine lyase (elimination), reversible (EC 2.5.1.48, 4.2.99.9, 4.3.1), encoded by g.24465.CDS.415.
- Hydrogen sulfide + O-Succinyl-L-homoserine -> proton + L-homocysteine + Succinate in the cytosol. O-succinylhomoserine lyase (H2S), irreversible (EC 2.5.1.-, 2.5.1.48), encoded by 1130798.3.peg.995.
- L-homocysteine + L-serine -> L-cystathionine + Water in the cytosol. Cystathionine Beta-Synthase (EC 4.2.1.22), no gene assigned.
- S-Adenosyl-L-methionine + L-homocysteine -> S-Adenosyl-L-homocysteine + proton + L-methionine in the cytosol. homocysteine S-methyltransferase (EC 2.1.1, 2.1.1.10), encoded by 1130798.3.peg.137.
- S-Adenosyl-L-homocysteine + Water <-> Adenine + S-Ribosyl-L-homocysteine in the cytosol. S-adenosylhomocysteine nucleosidase reversible (EC 3.2.2.9), encoded by g.24465.CDS.273 and g.24465.CDS.273.
- Water + S-Ribosyl-L-homocysteine -> L-homocysteine + D-ribose in the cytosol. ribosylhomocysteinase, no gene assigned.
- L-homocysteine + S-Methyl-L-methionine -> proton + 2 L-methionine in the cytosol. Homocysteine Methyltransferase (EC 2.1.1.10), encoded by g.24465.CDS.530.
- ATP + Water + L-methionine -> S-Adenosyl-L-methionine + hydrogenphosphate + Diphosphate in the cytosol. Methionine Adenosyltransferase (EC 2.5.1.6), encoded by g.24465.CDS.1673.
- 5 Methyltetrahydropteroyltri L glutamate + L-homocysteine -> L-methionine + Tetrahydropteroyltri L glutamate in the cytosol. 5 methyltetrahydropteroyltriglutamate homocysteine S methyltransferase, encoded by 1130798.3.peg.17 or 1130798.3.peg.651.
- S-Ribosyl-L-homocysteine -> 4,5-dihydroxy-2,3-pentanedione + L-homocysteine in the cytosol. S-ribosylhomocysteine cleavage enzyme (EC 4.4.1.21), encoded by g.24465.CDS.1831.
- L-homoserine + Succinyl-CoA -> Coenzyme A + O-Succinyl-L-homoserine in the cytosol. homoserine O-succinyltransferase (EC 2.3.1.46), encoded by 1130798.3.peg.1171 or 1130798.3.peg.452.
- 3-Mercaptolactate + Nicotinamide adenine dinucleotide <-> proton + 3-mercaptopyruvate + Nicotinamide adenine dinucleotide - reduced in the cytosol. 3-Mercaptolactate:NAD+ Oxidoreductase, encoded by g.24465.CDS.200 or g.24465.CDS.1792 or g.24465.CDS.1700 or g.24465.CDS.1834 or g.24465.CDS.702 or g.24465.CDS.254 or g.24465.CDS.1344.
- Acetyl-CoA + L-serine -> O-Acetyl-L-serine + Coenzyme A in the cytosol. Serine acetyltransferase (EC 2.3.1.30), no gene assigned.

Genes: g.24465.CDS.273, g.24465.CDS.203, 1130798.3.peg.451, 1130798.3.peg.137, g.24465.CDS.530, g.24465.CDS.1701, 1130798.3.peg.1171, 1130798.3.peg.452, g.24465.CDS.200, g.24465.CDS.1792, g.24465.CDS.1700, g.24465.CDS.1834, g.24465.CDS.702, g.24465.CDS.254, g.24465.CDS.1344, g.24465.CDS.1673, 1130798.3.peg.995, 1130798.3.peg.17, 1130798.3.peg.651, g.24465.CDS.1831, g.24465.CDS.415

Subsystem: Methionine and cysteine metabolism